One subsystem of BU (cumbof/muODE), a genome-scale metabolic model of an organism or community that the file does not name: 4 reactions and 3 genes.

1. ATP:sulfate adenylyltransferase, EC 2.7.7.4
   ATP + Sulfate ⇌ PPi + APS  (cytosol)
   Genes: CP102263_1_2250 and CP102263_1_2251

2. ATP:adenylylsulfate 3'-phosphotransferase, EC 2.7.1.25
   ATP + APS → H+ + ADP + 3-phosphoadenylylsulfate  (cytosol)
   Genes: CP102263_1_2249

3. ATP:selenate adenylyltransferase, EC 2.7.7.4
   ATP + Selenate → H+ + PPi + Adenylylselenate  (cytosol)
   Genes: CP102263_1_2250 and CP102263_1_2251

4. ATP:adenylylsulfate 3'-phosphotransferase, EC 2.7.1.25
   ATP + Adenylylselenate → H+ + ADP + 3'-Phosphoadenylylselenate  (cytosol)
   Genes: CP102263_1_2249

Genes: CP102263_1_2249, CP102263_1_2250, CP102263_1_2251

Subsystem: PWY1ZNC-1